Path2Models BMID000000142017: Ubiquinone and other terpenoid-quinone biosynthesis
Organism: Clostridium kluyveri (strain ATCC 8527 / DSM 555 / NCIMB 10680)
10 reactions and 9 genes.
The model assigns no subsystems; reactions are grouped by the KEGG pathway of their KEGG reaction, so a group may be only a fragment of its pathway. Arrows are two-way because the pipeline did not curate directions.

reaction | equation | compartment | EC | gene rule | PMID
2-polyprenylphenol,NADPH:oxygen oxidoreductase (6-hydroxylating) | H2O + NADP(+) + 2-Polyprenyl-6-hydroxyphenol <=> H(+) + dioxygen + 2-Polyprenylphenol + NADPH | intracellular | - | CKL_0051 or CKL_3479 | -
R04987 | 3-(all-trans-octaprenyl)benzene-1,2-diol + H2O + NADP(+) <=> H(+) + 2-octaprenylphenol + dioxygen + NADPH | intracellular | 1.14.13.- | CKL_0051 or CKL_3479 | -
R06859 | H(+) + Phylloquinone + S-adenosyl-L-homocysteine <=> S-adenosyl-L-methionine + demethylphylloquinone | intracellular | 2.1.1.163 | CKL_1495 | -
R06858 | 1,4-dihydroxy-2-naphthoate + Phytyl diphosphate <=> diphosphate(3-) + CO(2) + demethylphylloquinone | intracellular | 2.5.1.- | CKL_1497 | -
all-trans-polyprenyl diphosphate:1,4-dihydroxy-2-naphthoate polyprenyltransferase | 1,4-dihydroxy-2-naphthoate + all-trans-Octaprenyl diphosphate <=> diphosphate(3-) + CO(2) + 2-Demethylmenaquinone | intracellular | 2.5.1.74 | CKL_1497 | -
S-adenosyl-L-methione:demethylmenaquinone methyltransferase | H(+) + S-adenosyl-L-homocysteine + Menaquinone <=> S-adenosyl-L-methionine + 2-Demethylmenaquinone | intracellular | 2.1.1.163 | CKL_1495 | -
R08774 | S-adenosyl-L-homocysteine + 2-Polyprenyl-3-methyl-6-methoxy-1,4-benzoquinone <=> S-adenosyl-L-methionine + 2-Polyprenyl-6-methoxy-1,4-benzoquinone | intracellular | 2.1.1.201 | CKL_1495 | -
methyltransferase | H(+) + S-adenosyl-L-homocysteine + 2-Octaprenyl-3-methyl-6-methoxy-1,4-benzoquinone <=> S-adenosyl-L-methionine + 6-methoxy-2-octaprenyl-1,4-benzoquinone | intracellular | 2.1.1.163, 2.1.1.201 | CKL_1495 | -
L-tyrosine:2-oxoglutarate aminotransferase | 2-oxoglutarate + L-tyrosine zwitterion <=> 3-(4-hydroxyphenyl)pyruvate + L-glutamate | intracellular | 2.6.1.1, 2.6.1.5, 2.6.1.57, 2.6.1.9 | CKL_0889 or CKL_1451 or CKL_1570 or CKL_1296 | -
chorismate hydroxymutase | chorismate(2-) <=> isochorismate(2-) | intracellular | 5.4.4.2, 5.4.99.6 | MetaCyc_GJF1_1274_MONOMER | -

Genes: CKL_0051, CKL_3479, CKL_1495, CKL_1497, CKL_0889, CKL_1451, CKL_1570, CKL_1296, MetaCyc_GJF1_1274_MONOMER